Alternate Carbon source in an organism or community that the file does not name
Subsystem of SRR9220222.asm1 (Gibbons-Lab/2021_microbiome_course_data), a genome-scale metabolic model of an organism or community that the file does not name. It holds 3 reactions and 4 genes.
The model file names no subsystems; reactions are grouped by the subsystem or pathway that their identifiers have in BiGG, VMH, KEGG or MetaCyc, so a group may be only a fragment of its pathway.

1. D Galactosamine transport via PEPPyr  periplasm
   D Galactosamine C6H13NO5 [periplasm] + Phosphoenolpyruvate [cytosol] → D Galactosamine 6 phosphate C6H14NO8P [cytosol] + Pyruvate [cytosol]
   Genes: k141_86_77 and k141_86_78 and k141_95_38

2. N Acetyl D Galactosamine 6 phosphate isomerase, EC 5.3.1.-
   D Galactosamine 6 phosphate C6H14NO8P + H2O → Ammonium + D-Tagatose 6-phosphate  (cytosol)
   Genes: k141_86_76

3. Raffinose hydrolase, EC 3.2.1.26
   H2O + Raffinose → D-Fructose + Melibiose  (periplasm)

Genes: k141_86_76, k141_86_77, k141_86_78, k141_95_38